Biosynthesis of nucleotide sugars - Escherichia coli O104:H4 2011C-3493 (EAEC)
KEGG pathway esl01250
Organism: Escherichia coli O104:H4 2011C-3493 (EAEC) (Prokaryotes > Bacteria > Enterobacteria > Escherichia)
Projected from a reference pathway through KEGG orthologs, so not all of it need apply to this organism.
Class: Pathway map

[UDP-MurNAc biosynthesis, Fru-6P => UDP-MurNAc (module M00995, complete in this genome)]
(1) D-Fructose 6-phosphate => D-Glucosamine 6-phosphate. L-Glutamine + D-Fructose 6-phosphate <=> L-Glutamate + D-Glucosamine 6-phosphate (R00768, EC 2.6.1.16). Catalysed by glutamine---fructose-6-phosphate transaminase (isomerizing): O3K_25175.
(2) D-Glucosamine 6-phosphate => alpha-D-Glucosamine 1-phosphate. alpha-D-Glucosamine 1-phosphate <=> D-Glucosamine 6-phosphate (R02060, EC 5.4.2.10). Catalysed by phosphoglucosamine mutase: glmM (O3K_03060).
(3) alpha-D-Glucosamine 1-phosphate => N-Acetyl-alpha-D-glucosamine 1-phosphate. Acetyl-CoA + alpha-D-Glucosamine 1-phosphate <=> CoA + N-Acetyl-alpha-D-glucosamine 1-phosphate (R05332, EC 2.3.1.157). Catalysed by bifunctional UDP-N-acetylglucosamine pyrophosphorylase / glucosamine-1-phosphate N-acetyltransferase: glmU (O3K_25170).
(4) N-Acetyl-alpha-D-glucosamine 1-phosphate => UDP-N-acetyl-alpha-D-glucosamine. UTP + N-Acetyl-alpha-D-glucosamine 1-phosphate <=> Diphosphate + UDP-N-acetyl-alpha-D-glucosamine (R00416, EC 2.7.7.23). Catalysed by bifunctional UDP-N-acetylglucosamine pyrophosphorylase / glucosamine-1-phosphate N-acetyltransferase: glmU.
(5) UDP-N-acetyl-alpha-D-glucosamine => UDP-N-acetyl-3-(1-carboxyvinyl)-D-glucosamine. Phosphoenolpyruvate + UDP-N-acetyl-alpha-D-glucosamine <=> UDP-N-acetyl-3-(1-carboxyvinyl)-D-glucosamine + Orthophosphate (R00660, EC 2.5.1.7). Catalysed by UDP-N-acetylglucosamine 1-carboxyvinyltransferase: O3K_02995.
(6) UDP-N-acetyl-3-(1-carboxyvinyl)-D-glucosamine => UDP-N-acetylmuramate. UDP-N-acetylmuramate + NAD+ <=> UDP-N-acetyl-3-(1-carboxyvinyl)-D-glucosamine + NADH + H+ (R03191, EC 1.3.1.98). Catalysed by UDP-N-acetylmuramate dehydrogenase: murB (O3K_23980). Alternatively: UDP-N-acetylmuramate + NADP+ <=> UDP-N-acetyl-3-(1-carboxyvinyl)-D-glucosamine + NADPH + H+ (R03192, EC 1.3.1.98). Catalysed by UDP-N-acetylmuramate dehydrogenase: murB.

[ADP-LDmanHep biosynthesis, sedoheptulose-7P => ADP-LDmanHep (module M00064, complete in this genome)]
(1) Sedoheptulose 7-phosphate <=> D-glycero-beta-D-manno-Heptose 7-phosphate (R05645, EC 5.3.1.28). Catalysed by D-sedoheptulose 7-phosphate isomerase: gmhA (O3K_20350).
(2) D-glycero-beta-D-manno-Heptose 7-phosphate => D-glycero-beta-D-manno-Heptose 1,7-bisphosphate. ATP + D-glycero-beta-D-manno-Heptose 7-phosphate <=> ADP + D-glycero-beta-D-manno-Heptose 1,7-bisphosphate (R05646, EC 2.7.1.167). Catalysed by D-beta-D-heptose 7-phosphate kinase / D-beta-D-heptose 1-phosphate adenosyltransferase: O3K_03690.
(3) D-glycero-beta-D-manno-Heptose 1,7-bisphosphate => D-glycero-beta-D-manno-Heptose 1-phosphate. D-glycero-beta-D-manno-Heptose 1,7-bisphosphate + H2O <=> D-glycero-beta-D-manno-Heptose 1-phosphate + Orthophosphate (R05647, EC 3.1.3.82). Catalysed by D-glycero-D-manno-heptose 1,7-bisphosphate phosphatase: O3K_20555.
(4) D-glycero-beta-D-manno-Heptose 1-phosphate => ADP-D-glycero-beta-D-manno-heptose. ATP + D-glycero-beta-D-manno-Heptose 1-phosphate <=> Diphosphate + ADP-D-glycero-beta-D-manno-heptose (R05644, EC 2.7.7.70). Catalysed by D-beta-D-heptose 7-phosphate kinase / D-beta-D-heptose 1-phosphate adenosyltransferase: O3K_03690.
(5) ADP-D-glycero-beta-D-manno-heptose <=> ADP-L-glycero-beta-D-manno-heptose (R05176, EC 5.1.3.20). Catalysed by ADP-L-glycero-D-manno-heptose 6-epimerase: rfaD (O3K_00730).

[CMP-KDO biosynthesis, ribulose-5P => CMP-KDO (module M00063, complete in this genome)]
(1) D-Ribulose 5-phosphate => D-Arabinose 5-phosphate. D-Arabinose 5-phosphate <=> D-Ribulose 5-phosphate (R01530, EC 5.3.1.13). Catalysed by arabinose-5-phosphate isomerase: O3K_02955.
(2) D-Arabinose 5-phosphate => 3-Deoxy-D-manno-octulosonate 8-phosphate. 3-Deoxy-D-manno-octulosonate 8-phosphate + Orthophosphate <=> Phosphoenolpyruvate + D-Arabinose 5-phosphate + H2O (R03254, EC 2.5.1.55). Catalysed by 2-dehydro-3-deoxyphosphooctonate aldolase (KDO 8-P synthase): O3K_14580.
(3) 3-Deoxy-D-manno-octulosonate 8-phosphate => 3-Deoxy-D-manno-octulosonate. 3-Deoxy-D-manno-octulosonate 8-phosphate + H2O <=> 3-Deoxy-D-manno-octulosonate + Orthophosphate (R03350, EC 3.1.3.45). Catalysed by 3-deoxy-D-manno-octulosonate 8-phosphate phosphatase (KDO 8-P phosphatase): O3K_02950.
(4) 3-Deoxy-D-manno-octulosonate => CMP-3-deoxy-D-manno-octulosonate. CTP + 3-Deoxy-D-manno-octulosonate <=> Diphosphate + CMP-3-deoxy-D-manno-octulosonate (R03351, EC 2.7.7.38). Catalysed by 3-deoxy-manno-octulosonate cytidylyltransferase (CMP-KDO synthetase): O3K_16760.

[Und-P-alpha-L-Ara4N biosynthesis, UDP-Glc => UDP-L-Ara4FN => Und-P-alpha-L-Ara4N (module M00761, complete in this genome)]
(1) UDP-glucose => UDP-glucuronate. UDP-glucose + H2O + 2 NAD+ <=> UDP-glucuronate + 2 NADH + 2 H+ (R00286, EC 1.1.1.22). Catalysed by UDPglucose 6-dehydrogenase: O3K_09275.
(2) UDP-glucuronate => UDP-L-Ara4O. UDP-glucuronate + NAD+ <=> UDP-L-Ara4O + CO2 + NADH + H+ (R07658, EC 1.1.1.305). Catalysed by UDP-4-amino-4-deoxy-L-arabinose formyltransferase / UDP-glucuronic acid dehydrogenase (UDP-4-keto-hexauronic acid decarboxylating): O3K_08215.
(3) UDP-L-Ara4O => UDP-L-Ara4N. UDP-L-Ara4O + L-Glutamate <=> UDP-L-Ara4N + 2-Oxoglutarate (R07659, EC 2.6.1.87). Catalysed by UDP-4-amino-4-deoxy-L-arabinose-oxoglutarate aminotransferase: O3K_08225.
(4) UDP-L-Ara4N => UDP-L-Ara4FN. 10-Formyltetrahydrofolate + UDP-L-Ara4N <=> Tetrahydrofolate + UDP-L-Ara4FN (R07660, EC 2.1.2.13). Catalysed by UDP-4-amino-4-deoxy-L-arabinose formyltransferase / UDP-glucuronic acid dehydrogenase (UDP-4-keto-hexauronic acid decarboxylating): O3K_08215.
(5) UDP-L-Ara4FN => Undecaprenyl phosphate alpha-L-Ara4FN. UDP-L-Ara4FN + di-trans,poly-cis-Undecaprenyl phosphate <=> Undecaprenyl phosphate alpha-L-Ara4FN + UDP (R07661, EC 2.4.2.53). Catalysed by undecaprenyl-phosphate 4-deoxy-4-formamido-L-arabinose transferase: O3K_08220.
(6) Undecaprenyl phosphate alpha-L-Ara4FN => Undecaprenyl phosphate alpha-L-Ara4N. Undecaprenyl phosphate alpha-L-Ara4FN + H2O <=> Undecaprenyl phosphate alpha-L-Ara4N + Formate (R07662, EC 3.5.1.-). Catalysed by undecaprenyl phosphate-alpha-L-ara4FN deformylase: O3K_08210.

[dTDP-D-Fuc4NAc biosynthesis, Glc-1P => dTDP-D-Fuc4NAc (module M01025, complete in this genome)]
(1) D-Glucose 1-phosphate => dTDP-glucose. dTTP + D-Glucose 1-phosphate <=> Diphosphate + dTDP-glucose (R02328, EC 2.7.7.24). Catalysed by glucose-1-phosphate thymidylyltransferase: O3K_24920.
(2) dTDP-glucose => dTDP-4-oxo-6-deoxy-D-glucose. dTDP-glucose <=> dTDP-4-oxo-6-deoxy-D-glucose + H2O (R06513, EC 4.2.1.46). Catalysed by dTDP-glucose 4,6-dehydratase: O3K_24925.
(3) dTDP-4-oxo-6-deoxy-D-glucose => dTDP-4-amino-4,6-dideoxy-D-galactose. dTDP-4-amino-4,6-dideoxy-D-galactose + 2-Oxoglutarate <=> dTDP-4-oxo-6-deoxy-D-glucose + L-Glutamate (R04438, EC 2.6.1.59). Catalysed by dTDP-4-amino-4,6-dideoxygalactose transaminase: O3K_24910.
(4) dTDP-4-amino-4,6-dideoxy-D-galactose => dTDP-4-acetamido-4,6-dideoxy-alpha-D-galactose. Acetyl-CoA + dTDP-4-amino-4,6-dideoxy-D-galactose <=> CoA + dTDP-4-acetamido-4,6-dideoxy-alpha-D-galactose (R10142, EC 2.3.1.210). Catalysed by dTDP-4-amino-4,6-dideoxy-D-galactose acyltransferase: O3K_24915.

[UDP-Glc biosynthesis, Glc => UDP-Glc (module M00549, complete in this genome)]
(1) alpha-D-Glucose => alpha-D-Glucose 6-phosphate. ATP + alpha-D-Glucose <=> ADP + alpha-D-Glucose 6-phosphate (R01786, EC 2.7.1.2). Catalysed by glucokinase: glk (O3K_07430).
(2) alpha-D-Glucose 6-phosphate => D-Glucose 1-phosphate. D-Glucose 1-phosphate <=> alpha-D-Glucose 6-phosphate (R00959, EC 5.4.2.2). Catalysed by phosphoglucomutase: O3K_18195.
(3) D-Glucose 1-phosphate => UDP-glucose. UTP + D-Glucose 1-phosphate <=> Diphosphate + UDP-glucose (R00289, EC 2.7.7.9). Catalysed by UTP--glucose-1-phosphate uridylyltransferase: O3K_09220, O3K_14470.

[CMP-Neu5Ac biosynthesis, bacteria, UDP-GlcNAc => CMP-Neu5Ac (module M00922, complete in this genome)]
(1) UDP-N-acetyl-alpha-D-glucosamine => N-Acetyl-D-mannosamine. UDP-N-acetyl-alpha-D-glucosamine + H2O <=> N-Acetyl-D-mannosamine + UDP (R00414, EC 3.2.1.183). Catalysed by UDP-N-acetylglucosamine 2-epimerase (hydrolysing): O3K_09240.
(2) N-Acetyl-D-mannosamine => N-Acetylneuraminate. N-Acetylneuraminate + Orthophosphate <=> N-Acetyl-D-mannosamine + Phosphoenolpyruvate + H2O (R01804, EC 2.5.1.56). Catalysed by N-acetylneuraminate synthase: O3K_09230.
(3) N-Acetylneuraminate <=> CMP-N-acetylneuraminate. CTP + N-Acetylneuraminate <=> Diphosphate + CMP-N-acetylneuraminate (R01117, EC 2.7.7.43). Catalysed by N-acylneuraminate cytidylyltransferase: O3K_09235.

[GDP-Man biosynthesis, Fru-6P => GDP-Man (module M01000, complete in this genome)]
(1) D-Fructose 6-phosphate <=> D-Mannose 6-phosphate. D-Mannose 6-phosphate <=> D-Fructose 6-phosphate (R00772, EC 5.3.1.8). Catalysed by mannose-6-phosphate isomerase: O3K_12170.
(2) D-Mannose 6-phosphate <=> D-Mannose 1-phosphate (R01818, EC 5.4.2.8). Catalysed by phosphomannomutase: O3K_09185.
(3) D-Mannose 1-phosphate => GDP-mannose. GTP + D-Mannose 1-phosphate <=> Diphosphate + GDP-mannose (R00885, EC 2.7.7.13). Catalysed by mannose-1-phosphate guanylyltransferase: cpsB (O3K_09180).

[UDP-Gal biosynthesis, Gal => UDP-Gal (module M00554, complete in this genome)]
(1) alpha-D-Galactose => alpha-D-Galactose 1-phosphate. ATP + alpha-D-Galactose <=> ADP + alpha-D-Galactose 1-phosphate (R01092, EC 2.7.1.6). Catalysed by galactokinase: O3K_17885.
(2) alpha-D-Galactose 1-phosphate => UDP-alpha-D-galactose. UDP-glucose + alpha-D-Galactose 1-phosphate <=> D-Glucose 1-phosphate + UDP-alpha-D-galactose (R00955, EC 2.7.7.12). Catalysed by UDPglucose--hexose-1-phosphate uridylyltransferase: O3K_17880.

[GDP-L-Fuc biosynthesis, GDP-Man => GDP-L-Fuc (module M01016, complete in this genome)]
(1) GDP-mannose => GDP-4-dehydro-6-deoxy-D-mannose. GDP-mannose <=> GDP-4-dehydro-6-deoxy-D-mannose + H2O (R00888, EC 4.2.1.47). Catalysed by GDPmannose 4,6-dehydratase: O3K_09160.
(2) GDP-4-dehydro-6-deoxy-D-mannose => GDP-L-fucose. GDP-L-fucose + NADP+ <=> GDP-4-dehydro-6-deoxy-D-mannose + NADPH + H+ (R05692, EC 1.1.1.271). Catalysed by GDP-L-fucose synthase: O3K_09165.

[UDP-ManNAcA biosynthesis, UDP-GlcNAc => UDP-ManNAcA (module M01014, complete in this genome)]
(1) UDP-N-acetyl-alpha-D-glucosamine <=> UDP-N-acetyl-D-mannosamine (R00420, EC 5.1.3.14). Catalysed by UDP-N-acetylglucosamine 2-epimerase (non-hydrolysing): O3K_24935.
(2) UDP-N-acetyl-D-mannosamine => UDP-N-acetyl-D-mannosaminouronate. UDP-N-acetyl-D-mannosamine + 2 NAD+ + H2O <=> UDP-N-acetyl-D-mannosaminouronate + 2 NADH + 2 H+ (R03317, EC 1.1.1.336). Catalysed by UDP-N-acetyl-D-mannosaminuronic acid dehydrogenase: wecC (O3K_24930).

[GDP-DDmanHep biosynthesis, sedoheptulose-7P => GDP-DDmanHep (module M01028, partly present)]
(1) Sedoheptulose 7-phosphate <=> D-glycero-alpha-D-manno-Heptose 7-phosphate (R09769, EC 5.3.1.28). Catalysed by D-sedoheptulose 7-phosphate isomerase: gmhA.
(2) D-glycero-alpha-D-manno-Heptose 7-phosphate => D-glycero-alpha-D-manno-Heptose 1,7-bisphosphate. Reaction R09770. No gene is listed for this step.
(3) D-glycero-alpha-D-manno-Heptose 1,7-bisphosphate => D-glycero-alpha-D-manno-Heptose 1-phosphate. D-glycero-alpha-D-manno-Heptose 1,7-bisphosphate + H2O <=> D-glycero-alpha-D-manno-Heptose 1-phosphate + Orthophosphate (R09771, EC 3.1.3.83). Catalysed by D-glycero-D-manno-heptose 1,7-bisphosphate phosphatase: O3K_20555.
(4) D-glycero-alpha-D-manno-Heptose 1-phosphate => GDP-D-glycero-alpha-D-manno-heptose. Reaction R09772. No gene is listed for this step.

[Further reactions]
* N-Acetyl-D-mannosamine 6-phosphate => N-Acetylneuraminate 9-phosphate. N-Acetylneuraminate 9-phosphate + Orthophosphate <=> N-Acetyl-D-mannosamine 6-phosphate + Phosphoenolpyruvate + H2O (R04435, EC 2.5.1.56). Catalysed by N-acetylneuraminate synthase: O3K_09230.
* 1,6-Anhydro-N-acetyl-beta-muramate => N-Acetylmuramic acid 6-phosphate. ATP + 1,6-Anhydro-N-acetyl-beta-muramate + H2O <=> ADP + N-Acetylmuramic acid 6-phosphate (R12755, EC 2.7.1.170). Catalysed by anhydro-N-acetylmuramic acid kinase: anmK (O3K_12030).
* N-Acetyl-D-glucosamine => N-Acetyl-D-glucosamine 6-phosphate. ATP + N-Acetyl-D-glucosamine <=> ADP + N-Acetyl-D-glucosamine 6-phosphate (R01201, EC 2.7.1.59). Catalysed by N-acetylglucosamine kinase: O3K_14965.
* UDP-glucose <=> UDP-alpha-D-galactose (R00291, EC 5.1.3.2). Catalysed by UDP-glucose 4-epimerase: O3K_17875.
* D-Glucose 1-phosphate => ADP-glucose. ATP + D-Glucose 1-phosphate <=> Diphosphate + ADP-glucose (R00948, EC 2.7.7.27). Catalysed by glucose-1-phosphate adenylyltransferase: glgC (O3K_01900).
* alpha-D-Glucose 6-phosphate <=> D-Fructose 6-phosphate (R13199, EC 5.3.1.9). Catalysed by glucose-6-phosphate isomerase: pgi (O3K_23740).
* D-Fructose => D-Fructose 6-phosphate. ATP + D-Fructose <=> ADP + D-Fructose 6-phosphate (R00760, EC 2.7.1.4). Catalysed by fructokinase: O3K_07560, O3K_19540.

[Modules complete in this genome]
* CMP-KDO biosynthesis, ribulose-5P => CMP-KDO (M00063)
* ADP-LDmanHep biosynthesis, sedoheptulose-7P => ADP-LDmanHep (M00064)
* UDP-Glc biosynthesis, Glc => UDP-Glc (M00549)
* Und-P-alpha-L-Ara4N biosynthesis, UDP-Glc => UDP-L-Ara4FN => Und-P-alpha-L-Ara4N (M00761)
* UDP-Gal biosynthesis, Gal => UDP-Gal (M00554)
* CMP-Neu5Ac biosynthesis, bacteria, UDP-GlcNAc => CMP-Neu5Ac (M00922)
* UDP-GlcNAc biosynthesis, prokaryotes, Fru-6P => UDP-GlcNAc (M00909)
* UDP-MurNAc biosynthesis, Fru-6P => UDP-MurNAc (M00995)
* GDP-L-Fuc biosynthesis, GDP-Man => GDP-L-Fuc (M01016)
* UDP-ManNAcA biosynthesis, UDP-GlcNAc => UDP-ManNAcA (M01014)
* dTDP-D-Fuc4NAc biosynthesis, Glc-1P => dTDP-D-Fuc4NAc (M01025)
* GDP-Man biosynthesis, Fru-6P => GDP-Man (M01000)
